Cofactor and Prosthetic Group Biosynthesis in Fenollaria timonensis GD5
Subsystem of EMBL GEMs Fenollaria timonensis GD5, a genome-scale metabolic model of Fenollaria timonensis GD5. It holds 87 reactions and 49 genes.
The model file names no subsystems; reactions are grouped by the subsystem or pathway that their identifiers have in BiGG, VMH, KEGG or MetaCyc, so a group may be only a fragment of its pathway.

1. 4-Hydroxy-L-threonine kinase (4HTHRK), EC 2.7.1
   4-Hydroxy-L-threonine + ATP -> ADP + H+ + O-Phospho-4-hydroxy-L-threonine  (cytosol)

2. O-Phospho-4-hydroxy-L-threonine:2-oxoglutarate aminotransferase (OHPBAT), EC 2.6.1.52
   L-Glutamate + 2-Oxo-3-hydroxy-4-phosphobutanoate <-> 2-Oxoglutarate + O-Phospho-4-hydroxy-L-threonine  (cytosol)

3. 4-aminobenzoate synthase (ADCL), EC 4.1.3.38
   4-amino-4-deoxychorismate -> 4-Aminobenzoate + H+ + Pyruvate  (cytosol)
   Genes: WP_058260454.1

4. Dihydropteroate synthase (DHPS2), EC 2.5.1.15
   4-Aminobenzoate + 6-hydroxymethyl-dihydropterin pyrophosphate -> Dihydropteroate + Diphosphate  (cytosol)

5. Dihydrofolate synthase (DHFS), EC 6.3.2.17
   ATP + Dihydropteroate + L-Glutamate -> ADP + 7,8-Dihydrofolate + H+ + Phosphate  (cytosol)
   Genes: WP_058259507.1

6. Dihydrofolate reductase (DHFR), EC 1.5.1.3
   7,8-Dihydrofolate + H+ + Nicotinamide adenine dinucleotide phosphate - reduced <-> Nicotinamide adenine dinucleotide phosphate + 5,6,7,8-Tetrahydrofolate  (cytosol)
   Genes: WP_082244024.1

7. 1-deoxy-D-xylulose 5-phosphate synthase (DXPS), EC 2.2.1.7
   Glyceraldehyde 3-phosphate + H+ + Pyruvate -> CO2 + 1-deoxy-D-xylulose 5-phosphate  (cytosol)

8. 1-deoxy-D-xylulose reductoisomerase (DXPRIi), EC 1.1.1.267
   1-deoxy-D-xylulose 5-phosphate + H+ + Nicotinamide adenine dinucleotide phosphate - reduced -> 2-C-methyl-D-erythritol 4-phosphate + Nicotinamide adenine dinucleotide phosphate  (cytosol)

9. 2-C-methyl-D-erythritol 4-phosphate cytidylyltransferase (MEPCT), EC 2.7.7.60
   2-C-methyl-D-erythritol 4-phosphate + CTP + H+ -> 4-(cytidine 5'-diphospho)-2-C-methyl-D-erythritol + Diphosphate  (cytosol)
   Genes: WP_058259907.1

10. 4-(cytidine 5'-diphospho)-2-C-methyl-D-erythritol kinase (CDPMEK), EC 2.7.1.148
   4-(cytidine 5'-diphospho)-2-C-methyl-D-erythritol + ATP -> 2-phospho-4-(cytidine 5'-diphospho)-2-C-methyl-D-erythritol + ADP + H+  (cytosol)
   Genes: WP_058259980.1

11. 2-C-methyl-D-erythritol 2,4-cyclodiphosphate synthase (MECDPS), EC 4.6.1.12
   2-phospho-4-(cytidine 5'-diphospho)-2-C-methyl-D-erythritol -> 2-C-methyl-D-erythritol 2,4-cyclodiphosphate + CMP  (cytosol)
   Genes: WP_058259908.1

12. 2C-methyl-D-erythritol 2,4 cyclodiphosphate dehydratase (MECDPDH2)
   2-C-methyl-D-erythritol 2,4-cyclodiphosphate + Nicotinamide adenine dinucleotide - reduced -> 1-hydroxy-2-methyl-2-(E)-butenyl 4-diphosphate + H2O + Nicotinamide adenine dinucleotide  (cytosol)
   Genes: WP_058260364.1

13. 1-hydroxy-2-methyl-2-(E)-butenyl 4-diphosphate reductase (dmpp) (DMPPS), EC 1.17.1.2
   H+ + 1-hydroxy-2-methyl-2-(E)-butenyl 4-diphosphate + Nicotinamide adenine dinucleotide - reduced -> Dimethylallyl diphosphate + H2O + Nicotinamide adenine dinucleotide  (cytosol)
   Genes: WP_058260349.1

14. Dimethylallyltranstransferase (DMATT), EC 2.5.1.1
   Dimethylallyl diphosphate + Isopentenyl diphosphate -> Geranyl diphosphate + Diphosphate  (cytosol)
   Genes: WP_082244122.1

15. Geranyltranstransferase (GRTT), EC 2.5.1.10
   Geranyl diphosphate + Isopentenyl diphosphate -> Farnesyl diphosphate + Diphosphate  (cytosol)
   Genes: WP_082244122.1

16. Octaprenyl pyrophosphate synthase (OCTDPS), EC 2.5.1.90
   Farnesyl diphosphate + 5 Isopentenyl diphosphate -> All-trans-Octaprenyl diphosphate + 5 Diphosphate  (cytosol)

17. 1,4-dihydroxy-2-naphthoate octaprenyltransferase (DHNAOT)
   1,4-Dihydroxy-2-naphthoate + All-trans-Octaprenyl diphosphate -> 2-Demethylmenaquinone 8 + CO2 + H+ + Diphosphate  (cytosol)

18. S-adenosylmethione:2-demethylmenaquinone methyltransferase (AMMQT8_2)
   2-Demethylmenaquinone 8 + S-Adenosyl-L-methionine -> S-Adenosyl-L-homocysteine + H+ + Menaquinone 8  (cytosol)
   Genes: WP_058259888.1

19. Undecaprenyl diphosphate synthase (UDCPDPS), EC 2.5.1, 2.5.1.31, 2.5.1.
   Farnesyl diphosphate + 8 Isopentenyl diphosphate -> 8 Diphosphate + Undecaprenyl diphosphate  (cytosol)
   Genes: WP_058260367.1

20. Isopentenyl-diphosphate D-isomerase (IPDDI), EC 5.3.3.2
   Isopentenyl diphosphate <-> Dimethylallyl diphosphate  (cytosol)
   Genes: WP_058259796.1

21. 1-hydroxy-2-methyl-2-(E)-butenyl 4-diphosphate reductase (ipdp) (IPDPS), EC 1.17.1.2
   H+ + 1-hydroxy-2-methyl-2-(E)-butenyl 4-diphosphate + Nicotinamide adenine dinucleotide - reduced -> H2O + Isopentenyl diphosphate + Nicotinamide adenine dinucleotide  (cytosol)
   Genes: WP_058260349.1

22. Thiazole phosphate synthesis (THZPSN)
   ATP + L-Cysteine + 1-deoxy-D-xylulose 5-phosphate + L-Tyrosine -> 4-Methyl-5-(2-phosphoethyl)-thiazole + L-Alanine + AMP + CO2 + H+ + H2O + Diphosphate + 4-Hydroxy-benzyl alcohol  (cytosol)
   Genes: WP_058259570.1 or (WP_058259808.1 and WP_058260578.1)

23. Thiamine-phosphate diphosphorylase (TMPPP), EC 2.5.1.3
   2-Methyl-4-amino-5-hydroxymethylpyrimidine diphosphate + 4-Methyl-5-(2-phosphoethyl)-thiazole + H+ -> Diphosphate + Thiamin monophosphate  (cytosol)
   Genes: WP_058259799.1

24. Thiamine-phosphate kinase (TMPK), EC 2.7.4.16
   ATP + Thiamin monophosphate -> ADP + Thiamine diphosphate  (cytosol)

25. Acidphosphatase (THMDP), EC 3.1.3.2
   2 H2O + Thiamine diphosphate -> H+ + 2 Phosphate + Thiamin  (cytosol)

26. Biotin synthase (BTS3r), EC 2.8.1.6
   Dethiobiotin + 2 Sulfur <-> Biotin + Hydrogen sulfide  (cytosol)
   Genes: WP_058259571.1

27. 2,3-dihydroxybenzoylserine hydrolase (DHBSH)
   2,3-dihydroxybenzoylserine + H2O -> 2,3-Dihydroxybenzoate + L-Serine  (cytosol)

28. 2,3-dihydroxybenzoate adenylate synthase (DHBS), EC 2.7.7.58
   2,3-Dihydroxybenzoate + ATP + H+ -> (2,3-Dihydroxybenzoyl)adenylate + Diphosphate  (cytosol)
   Genes: WP_019117152.1

29. Enterochelin synthase (ENTCS_1)
   3 (2,3-Dihydroxybenzoyl)adenylate + 3 L-seryl-AMP -> 6 AMP + Enterochelin + 6 H+  (cytosol)

30. (L-seryl)adenylate synthase (SERASr)
   ATP + H+ + L-Serine <-> Diphosphate + L-seryl-AMP  (cytosol)
   Genes: WP_058259549.1

31. Erythrose 4-phosphate dehydrogenase (E4PD), EC 1.2.1.72
   D-Erythrose 4-phosphate + H2O + Nicotinamide adenine dinucleotide <-> 4-Phospho-D-erythronate + 2 H+ + Nicotinamide adenine dinucleotide - reduced  (cytosol)
   Genes: WP_058260147.1

32. Erythronate 4-phosphate (4per) dehydrogenase (PERD), EC 1.1.1.290
   4-Phospho-D-erythronate + Nicotinamide adenine dinucleotide <-> H+ + Nicotinamide adenine dinucleotide - reduced + 2-Oxo-3-hydroxy-4-phosphobutanoate  (cytosol)

33. GDP diphosphokinase (GDPDPK), EC 2.7.6.5
   ATP + GDP -> AMP + H+ + Guanosine 3',5'-bis(diphosphate)  (cytosol)
   Genes: WP_058260585.1

34. Guanosine-3',5'-bis(diphosphate) 3'-diphosphatase (PPGPPDP), EC 3.1.7.2
   H2O + Guanosine 3',5'-bis(diphosphate) -> GDP + Diphosphate  (cytosol)

35. GTP cyclohydrolase I (GTPCI), EC 3.5.4.16
   GTP + H2O -> 2-Amino-4-hydroxy-6-(erythro-1,2,3-trihydroxypropyl)dihydropteridine triphosphate + Formate + H+  (cytosol)

36. Dihydroneopterin triphosphate pyrophosphatase (DNTPPA), EC 3.6.1.67
   2-Amino-4-hydroxy-6-(erythro-1,2,3-trihydroxypropyl)dihydropteridine triphosphate + H2O -> Dihydroneopterin monophosphate + H+ + Diphosphate  (cytosol)
   Genes: WP_058260093.1

37. Dihydroneopterin monophosphate dephosphorylase (DNMPPA), EC 3.6.1.-
   Dihydroneopterin monophosphate + H2O -> Dihydroneopterin + Phosphate  (cytosol)
   Genes: WP_058260093.1

38. Dihydroneopterin aldolase reversible (DHNPA2r), EC 4.1.2.25
   Dihydroneopterin <-> 6-hydroxymethyl dihydropterin + Glycolaldehyde  (cytosol)
   Genes: WP_058260209.1

39. 6-hydroxymethyl-dihydropterin pyrophosphokinase (HPPK2), EC 2.7.6.3
   6-hydroxymethyl dihydropterin + ATP -> 6-hydroxymethyl-dihydropterin pyrophosphate + AMP + H+  (cytosol)

40. GTP diphosphokinase (GTPDPK), EC 2.7.6.5
   ATP + GTP -> AMP + Guanosine 3'-diphosphate 5'-triphosphate + H+  (cytosol)
   Genes: WP_058260585.1

41. Guanosine 3'-diphosphate 5'-triphosphate 3'-diphosphatase (GDPTPDP), EC 3.1.7.2
   Guanosine 3'-diphosphate 5'-triphosphate + H2O -> GTP + Diphosphate  (cytosol)

42. Hydroxyethylthiazole kinase (HETZK), EC 2.7.1.50
   4-Methyl-5-(2-hydroxyethyl)-thiazole + ATP -> 4-Methyl-5-(2-phosphoethyl)-thiazole + ADP + H+  (cytosol)

43. Hydroxymethylpyrimidine kinase (ATP) (HMPK1), EC 2.7.1.49
   4-Amino-5-hydroxymethyl-2-methylpyrimidine + ATP -> 4-Amino-2-methyl-5-phosphomethylpyrimidine + ADP + H+  (cytosol)
   Genes: WP_058259799.1

44. Phosphomethylpyrimidine kinase (PMPK), EC 2.7.4.7
   4-Amino-2-methyl-5-phosphomethylpyrimidine + ATP -> 2-Methyl-4-amino-5-hydroxymethylpyrimidine diphosphate + ADP  (cytosol)
   Genes: WP_058259799.1

45. 2-Methyl-4-amino-5-hydroxymethylpyrimidine diphosphatase (2MAHMP)
   2-Methyl-4-amino-5-hydroxymethylpyrimidine diphosphate + H2O -> 4-Amino-2-methyl-5-phosphomethylpyrimidine + H+ + Phosphate  (cytosol)
   Genes: WP_082244084.1

46. NAD diphosphatase (NADDP), EC 3.6.1.9
   H2O + Nicotinamide adenine dinucleotide -> AMP + 2 H+ + NMN  (cytosol)
   Genes: WP_058260161.1

47. Nicotinamide-nucleotide adenylyltransferase (NMNAT), EC 2.7.7.18
   ATP + H+ + NMN -> Nicotinamide adenine dinucleotide + Diphosphate  (cytosol)
   Genes: WP_058260521.1

48. NAD kinase (NADK), EC 2.7.1.23
   ATP + Nicotinamide adenine dinucleotide -> ADP + H+ + Nicotinamide adenine dinucleotide phosphate  (cytosol)
   Genes: WP_058260080.1

49. NAD nucleosidase (NADN), EC 3.5.1.-
   H2O + Nicotinamide adenine dinucleotide -> ADPribose + H+ + Nicotinamide  (cytosol)

50. Nicotinamidase (NNAM), EC 3.5.1.19
   H2O + Nicotinamide -> Nicotinate + Ammonium  (cytosol)
   Genes: WP_058259534.1

51. NADP phosphatase (NADPPPS), EC 3.1.3.-
   H2O + Nicotinamide adenine dinucleotide phosphate -> Nicotinamide adenine dinucleotide + Phosphate  (cytosol)

52. NAD synthase (nh3) (NADS1), EC 6.3.1.5
   ATP + Deamino-NAD+ + Ammonium -> AMP + H+ + Nicotinamide adenine dinucleotide + Diphosphate  (cytosol)
   Genes: WP_082244099.1

53. Naphthoate synthase (NPHS), EC 4.1.3.36
   O-Succinylbenzoyl-CoA -> Coenzyme A + 1,4-Dihydroxy-2-naphthoate  (cytosol)

54. Octanoate non-lipoylated apo domain ligase (OCTNLL)
   ATP + H+ + Octanoate (n-C8:0) -> AMP + Octanoate (protein bound) + Diphosphate  (cytosol)
   Genes: WP_058259644.1

55. Lipoate synthase (LIPOS)
   [4Fe-4S] iron-sulfur cluster + 2 S-Adenosyl-L-methionine + H+ + Nicotinamide adenine dinucleotide + Octanoate (protein bound) -> [2Fe-2S] iron-sulfur cluster + 2 5'-Deoxyadenosine + 2 Fe2+ + Lipoate (protein bound) + 2 L-Methionine + Nicotinamide adenine dinucleotide - reduced  (cytosol)
   Genes: WP_058259645.1

56. Biotin synthase (BTS5)
   [2Fe-2S] iron-sulfur cluster + S-Adenosyl-L-methionine + Dethiobiotin -> [2Fe-1S] desulfurated iron-sulfur cluster + Biotin + 5'-Deoxyadenosine + H+ + L-Methionine  (cytosol)

57. ISC [2Fe-2S] regeneration (I2FE2SR)
   [2Fe-1S] desulfurated iron-sulfur cluster + IscS with bound sulfur + IscU scaffold protein -> 4 H+ + IscS sulfur acceptor protein + IscU with bound [2Fe-2S] cluster  (cytosol)
   Genes: (WP_058259500.1 and WP_058260516.1) or (WP_058260516.1 and WP_058260517.1)

58. ISC Cysteine desulfuration (ICYSDS)
   L-Cysteine + IscS sulfur acceptor protein -> L-Alanine + IscS with bound sulfur  (cytosol)
   Genes: WP_058259500.1 or WP_058260517.1

59. ISC [2Fe-2S] Synthesis II (I2FE2SS2)
   Flavin adenine dinucleotide reduced + 2 Fe2+ + 2 IscS with bound sulfur + IscU with bound [2Fe-2S] cluster -> Flavin adenine dinucleotide oxidized + 6 H+ + 2 IscS sulfur acceptor protein + IscU with two bound [2Fe-2S] clusters  (cytosol)
   Genes: (WP_058259500.1 and WP_058260516.1) or (WP_058260516.1 and WP_058260517.1)

60. ISC [4Fe-4S] Reduction (I4FE4SR)
   Flavin adenine dinucleotide reduced + 2 H+ + IscU with two bound [2Fe-2S] clusters -> Flavin adenine dinucleotide oxidized + IscU with bound [4Fe-4S] cluster  (cytosol)
   Genes: WP_058260516.1 or (WP_058259500.1 and WP_058260516.1) or (WP_058260516.1 and WP_058260517.1)

61. ISC [4Fe-4S] Transfer (I4FE4ST)
   4 H+ + IscU with bound [4Fe-4S] cluster -> [4Fe-4S] iron-sulfur cluster + IscU scaffold protein  (cytosol)
   Genes: (WP_058259500.1 and WP_058260516.1) or (WP_058260516.1 and WP_058260517.1)

62. ISC [2Fe-2S] Transfer (I2FE2ST)
   4 H+ + IscU with bound [2Fe-2S] cluster -> [2Fe-2S] iron-sulfur cluster + IscU scaffold protein  (cytosol)
   Genes: (WP_058259500.1 and WP_058260516.1) or (WP_058260516.1 and WP_058260517.1)

63. 5'-deoxyadenosine nuclosidase (5DOAN)
   5'-Deoxyadenosine + H2O -> 5'-deoxyribose + Adenine  (cytosol)

64. Ferrochelatase (FCLT), EC 4.99.1.1
   Fe2+ + Protoporphyrin -> 2 H+ + Protoheme  (cytosol)

65. Sirohydrochlorin ferrochelatase (SHCHF), EC 4.99.1.4
   Fe2+ + Sirohydrochlorin -> 3 H+ + Siroheme  (cytosol)
   Genes: WP_058259466.1

66. Pantothenate kinase (PNTK), EC 2.7.1.33
   ATP + (R)-Pantothenate -> D-4'-Phosphopantothenate + ADP + H+  (cytosol)
   Genes: WP_058260636.1

67. Phosphopantothenate-cysteine ligase (PPNCL2), EC 6.3.2.5
   D-4'-Phosphopantothenate + CTP + L-Cysteine -> N-((R)-4-Phosphopantothenoyl)-L-cysteine + CMP + H+ + Diphosphate  (cytosol)
   Genes: WP_058260562.1

68. Phosphopantothenoylcysteine decarboxylase (PPCDC), EC 4.1.1.36
   N-((R)-4-Phosphopantothenoyl)-L-cysteine + H+ -> CO2 + Pantetheine 4'-phosphate  (cytosol)
   Genes: WP_058260562.1

69. Pantetheine-phosphate adenylyltransferase (PTPATi), EC 2.7.7.3
   ATP + H+ + Pantetheine 4'-phosphate -> Dephospho-CoA + Diphosphate  (cytosol)
   Genes: WP_058260548.1

70. Dephospho-CoA kinase (DPCOAK), EC 2.7.1.24
   ATP + Dephospho-CoA -> ADP + Coenzyme A + H+  (cytosol)
   Genes: WP_058260235.1

71. Riboflavin kinase (RBFK), EC 2.7.1.26
   ATP + Riboflavin -> ADP + FMN + H+  (cytosol)
   Genes: WP_058260218.1

72. FMN adenylyltransferase (FMNAT), EC 2.7.7.2
   ATP + FMN + H+ -> Flavin adenine dinucleotide oxidized + Diphosphate  (cytosol)
   Genes: WP_058260218.1

73. Coproporphyrinogen oxidase (O2 required) (CPPPGO), EC 1.3.3.3
   Coproporphyrinogen III + 2 H+ + O2 -> 2 CO2 + 2 H2O + Protoporphyrinogen IX  (cytosol)
   Genes: WP_058260176.1 or WP_058260422.1 or WP_082244141.1

74. Protoporphyrinogen oxidase (aerobic) (PPPGO), EC 1.3.3.4
   1.5 O2 + Protoporphyrinogen IX -> 3 H2O + Protoporphyrin  (cytosol)
   Genes: WP_058260433.1

75. Glutamate-1-semialdehyde aminotransferase (G1SAT), EC 5.4.3.8
   L-Glutamate 1-semialdehyde <-> 5-Amino-4-oxopentanoate  (cytosol)

76. Porphobilinogen synthase (PPBNGS), EC 4.2.1.24
   2 5-Amino-4-oxopentanoate -> H+ + 2 H2O + Porphobilinogen  (cytosol)
   Genes: WP_058259463.1

77. Hydroxymethylbilane synthase (HMBS), EC 4.3.1.8
   H2O + 4 Porphobilinogen -> Hydroxymethylbilane + 4 Ammonium  (cytosol)
   Genes: WP_082244035.1

78. Uroporphyrinogen-III synthase (UPP3S), EC 4.2.1.75
   Hydroxymethylbilane -> H2O + Uroporphyrinogen III  (cytosol)
   Genes: WP_058259464.1

79. Uroporphyrinogen methyltransferase (UPP3MT), EC 2.1.1.107
   2 S-Adenosyl-L-methionine + Uroporphyrinogen III -> 2 S-Adenosyl-L-homocysteine + Dihydrosirohydrochlorin + H+  (cytosol)
   Genes: WP_058259464.1

80. Sirohydrochlorin dehydrogenase (NAD) (SHCHD2), EC 1.3.1.76
   Dihydrosirohydrochlorin + Nicotinamide adenine dinucleotide -> H+ + Nicotinamide adenine dinucleotide - reduced + Sirohydrochlorin  (cytosol)
   Genes: WP_058259466.1

81. Uroporphyrinogen decarboxylase (uroporphyrinogen III) (UPPDC1), EC 4.1.1.37
   4 H+ + Uroporphyrinogen III -> 4 CO2 + Coproporphyrinogen III  (cytosol)

82. Glutamyl-tRNA reductase (GLUTRR), EC 1.2.1.70
   L-Glutamyl-tRNA(Glu) + H+ + Nicotinamide adenine dinucleotide phosphate - reduced -> L-Glutamate 1-semialdehyde + Nicotinamide adenine dinucleotide phosphate + TRNA (Glu)  (cytosol)

83. Glutamyl-tRNA synthetase (GLUTRS), EC 6.1.1.24
   ATP + L-Glutamate + TRNA (Glu) -> AMP + L-Glutamyl-tRNA(Glu) + Diphosphate  (cytosol)
   Genes: WP_058259495.1

84. Pyridoxine 5-phosphate phosphatase (PDXPP), EC 3.1.3.74
   H2O + Pyridoxine 5'-phosphate -> Phosphate + Pyridoxine  (cytosol)
   Genes: WP_058260291.1

85. Pyridoxine kinase (PYDXNK), EC 2.7.1.35
   ATP + Pyridoxine -> ADP + H+ + Pyridoxine 5'-phosphate  (cytosol)

86. Pyridoxal kinase (PYDXK), EC 2.7.1.35
   ATP + Pyridoxal -> ADP + H+ + Pyridoxal 5'-phosphate  (cytosol)

87. Pyridoxal 5-phosphate phosphatase (PYDXPP), EC 3.1.3.74
   H2O + Pyridoxal 5'-phosphate -> Phosphate + Pyridoxal  (cytosol)
   Genes: WP_058260291.1 or WP_082244084.1

Genes: WP_082244084.1, WP_058260454.1, WP_058259888.1, WP_058259571.1, WP_058259980.1, WP_058260176.1, WP_058260422.1, WP_082244141.1, WP_019117152.1, WP_082244024.1, WP_058259507.1, WP_058260209.1, WP_082244122.1, WP_058260349.1, WP_058260093.1, WP_058260235.1, WP_058260147.1, WP_058260218.1, WP_058260585.1, WP_058259495.1, WP_082244035.1, WP_058259799.1, WP_058259500.1, WP_058260516.1, WP_058260517.1, WP_058259796.1, WP_058259645.1, WP_058260364.1, WP_058259908.1, WP_058259907.1, WP_058260161.1, WP_058260080.1, WP_082244099.1, WP_058260521.1, WP_058259534.1, WP_058259644.1, WP_058260291.1, WP_058260636.1, WP_058259463.1, WP_058260562.1, WP_058260433.1, WP_058260548.1, WP_058259549.1, WP_058259466.1, WP_058259570.1, WP_058259808.1, WP_058260578.1, WP_058260367.1, WP_058259464.1